AGORA2 Staphylococcus aureus M0239: Glycolysis/gluconeogenesis
Organism: Staphylococcus aureus M0239
32 reactions and 32 genes.

1. 6-phospho-beta-glucosidase (6PHBG), EC 3.2.1.86
   Water + Salicin 6-phosphate => 2-(Hydroxymethyl)phenol + D-Glucose 6-phosphate  (cytosol)
   Genes: SY7_RS15460
   MetaNetX MNXR68225

2. alpha-D-Glucose 6-phosphate ketol-isomerase (G6PI), EC 5.3.1.9
   D-Glucose 6-phosphate <=> beta-D-glucose 6-phosphate  (cytosol)
   Genes: SY7_RS05795
   MetaNetX MNXR69084

3. beta-D-Glucose 6-phosphate ketol-isomerase (G6PI3), EC 5.3.1.9
   beta-D-glucose 6-phosphate <=> D-Fructose 6-phosphate  (cytosol)
   Genes: SY7_RS05795
   MetaNetX MNXR82946

4. Phosphofructokinase (PFK), EC 2.7.1.11
   ATP + D-Fructose 6-phosphate => ADP + D-Fructose 1,6-bisphosphate + proton  (cytosol)
   Genes: 1157018.3.1092_22.peg
   MetaNetX MNXR102507

5. Fructose-Bisphosphate Aldolase (FBA), EC 4.1.2.13
   D-Fructose 1,6-bisphosphate <=> Dihydroxyacetone phosphate + Glyceraldehyde 3-phosphate  (cytosol)
   Genes: 1157018.3.1498_5.peg or 1157018.3.1956_4.peg
   Rhea 14732; KEGG R01068; MetaNetX MNXR99459

6. Triose-Phosphate Isomerase (TPI), EC 5.3.1.1
   Dihydroxyacetone phosphate <=> Glyceraldehyde 3-phosphate  (cytosol)
   Genes: 1157018.3.262_45.peg
   KEGG R01015; MetaNetX MNXR104918

7. Glyceraldehyde-3-Phosphate Dehydrogenase (GAPD), EC 1.2.1.12, 1.2.1.59
   Glyceraldehyde 3-phosphate + Nicotinamide adenine dinucleotide + hydrogenphosphate <=> 3-Phospho-D-glyceroyl phosphate + proton + Nicotinamide adenine dinucleotide - reduced  (cytosol)
   Rhea 10303; KEGG R01061; MetaNetX MNXR100040

8. Acylphosphatase (ACYP), EC 3.6.1.7
   3-Phospho-D-glyceroyl phosphate + Water => 3-Phospho-D-glycerate + proton + hydrogenphosphate  (cytosol)
   Genes: SY7_RS07995
   KEGG R01515; MetaNetX MNXR95410

9. Phosphoglycerate Kinase (PGK), EC 2.7.2.3
   3-Phospho-D-glycerate + ATP <=> 3-Phospho-D-glyceroyl phosphate + ADP  (cytosol)
   Genes: 1157018.3.261_30.peg
   Rhea 14804; KEGG R01512; MetaNetX MNXR102538

10. Phosphoglycerate Mutase (PGM), EC 5.4.2.1, 5.4.2.11, 5.4.2.12
   D-Glycerate 2-phosphate <=> 3-Phospho-D-glycerate  (cytosol)
   Genes: 1157018.3.1777_33.peg or 1157018.3.263_34.peg
   Rhea 15904; KEGG R01518; MetaNetX MNXR102547

11. Fructose-Bisphosphatase (FBP), EC 3.1.3.11
   D-Fructose 1,6-bisphosphate + Water => D-Fructose 6-phosphate + hydrogenphosphate  (cytosol)
   Genes: 1157018.3.1866_9.peg
   MetaNetX MNXR99465

12. Glucose-6-Phosphate Isomerase (PGI), EC 5.3.1.9
   D-Glucose 6-phosphate <=> D-Fructose 6-phosphate  (cytosol)
   Genes: 1157018.3.354_27.peg
   MetaNetX MNXR102535

13. Phosphoglucomutase (PGMT), EC 5.4.2.2, 5.4.2.5, 5.4.2.8
   D-Glucose 1-phosphate <=> D-Glucose 6-phosphate  (cytosol)
   KEGG R08639; MetaNetX MNXR102548

14. Salicin 6 phosphate glucohydrolase (6PHBG2), EC 3.2.1.86
   Water + Salicin 6-phosphate => 2-(Hydroxymethyl)phenol + beta-D-glucose 6-phosphate  (cytosol)
   Genes: SY7_RS15460
   MetaNetX MNXR54928

15. Arbutin 6-phosphate glucohydrolase (AB6PGH), EC 3.2.1.86
   Arbutin 6-phosphate + Water => D-Glucose 6-phosphate + Hydroquinone  (cytosol)
   Genes: SY7_RS15460
   MetaNetX MNXR80352

16. Arbutin 6-phosphate glucohydrolase (AB6PGH2), EC 3.2.1.86
   Arbutin 6-phosphate + Water => beta-D-glucose 6-phosphate + Hydroquinone  (cytosol)
   Genes: SY7_RS15460
   MetaNetX MNXR79708

17. alcohol dehydrogenase (ethanol) (ALCD2x), EC 1.1.1.1, 1.1.1.71
   Ethanol + Nicotinamide adenine dinucleotide <=> Acetaldehyde + proton + Nicotinamide adenine dinucleotide - reduced  (cytosol)
   Genes: SY7_RS14270 or SY7_RS14910 or SY7_RS04500
   Rhea 25293; KEGG R00754; MetaNetX MNXR95725

18. Aldehyde Dehydrogenase (Acetaldehyde, NAD) (ALDD2x), EC 1.2.1.3, 1.2.1.5
   Acetaldehyde + Water + Nicotinamide adenine dinucleotide => Acetate + 2 proton + Nicotinamide adenine dinucleotide - reduced  (cytosol)
   Genes: SY7_RS11530 or SY7_RS10595
   Rhea 25297; KEGG R00710; MetaNetX MNXR95749

19. Acetyl Coenzyme A Synthetase (ACS), EC 6.2.1.1
   Acetate + ATP + Coenzyme A => Acetyl-CoA + AMP + Diphosphate  (cytosol)
   Genes: SY7_RS09545
   Rhea 23179; KEGG R00235; MetaNetX MNXR95413

20. pyruvate dehydrogenase (dihydrolipoamide) reversible (PDHbr), EC 2.3.1.12
   S-Acetyldihydrolipoamide + Coenzyme A <=> Acetyl-CoA + dihydrolipoamide  (cytosol)
   Genes: SY7_RS06440
   MetaNetX MNXR55828

21. pyruvate dehydrogenase (dihydrolipoamide dehydrogenase) (PDHc), EC 1.8.1.4
   dihydrolipoamide + Nicotinamide adenine dinucleotide => proton + lipoamide + Nicotinamide adenine dinucleotide - reduced  (cytosol)
   Genes: SY7_RS08555 or SY7_RS06445 or SY7_RS04395
   MetaNetX MNXR55548

22. Thiamin diphosphate carboxylase (THMPPC)
   Acetaldehyde + Thiamine diphosphate <=> Hydroxy ethyl Thiamin diphosphate  (cytosol)
   Genes: SY7_RS15105
   MetaNetX MNXR73687

23. aldehyde dehydrogenase D glyceraldehyde NAD (ALDD8x)
   D-Glyceraldehyde + Water + Nicotinamide adenine dinucleotide => D-glycerate + 2 proton + Nicotinamide adenine dinucleotide - reduced  (cytosol)
   Genes: SY7_RS11530 or SY7_RS10595

24. 6-phospho-beta-glucosidase (BGLA1), EC 3.2.1.86
   6-Phospho-beta-D-glucosyl-(1,4)-D-glucose + Water => D-Glucose 6-phosphate + D-glucose  (cytosol)
   Genes: SY7_RS15460
   MetaNetX MNXR93692

25. aldose 1-epimerase (glucose), reversible (GALM1r), EC 5.1.3.3
   beta D-glucose <=> D-glucose  (cytosol)
   Genes: SY7_RS12565
   MetaNetX MNXR93728

26. Hexokinase (D-Glucose:ATP) (HEX1), EC 2.7.1.1, 2.7.1.2
   ATP + D-glucose => ADP + D-Glucose 6-phosphate + proton  (cytosol)
   Genes: SY7_RS08695
   Rhea 17828; KEGG R00299; MetaNetX MNXR100612

27. Enolase (ENO), EC 4.2.1.11
   D-Glycerate 2-phosphate <=> Water + Phosphoenolpyruvate  (cytosol)
   Genes: 1157018.3.264_3.peg
   Rhea 10167; KEGG R00658; MetaNetX MNXR97932

28. Pyruvate Kinase (PYK), EC 2.7.1.40
   ADP + proton + Phosphoenolpyruvate => ATP + Pyruvate  (cytosol)
   Genes: 1157018.3.1091_36.peg
   Rhea 18160; KEGG R00200; MetaNetX MNXR103371

29. L-Lactate Dehydrogenase (LDH_L), EC 1.1.1.27
   L-lactate + Nicotinamide adenine dinucleotide <=> proton + Nicotinamide adenine dinucleotide - reduced + Pyruvate  (cytosol)
   Genes: SY7_RS13825 or SY7_RS15335
   Rhea 23447; KEGG R00703; MetaNetX MNXR101040

30. fructose-1-phosphate kinase (FRUK), EC 2.7.1.56
   ATP + D-Fructose 1-phosphate => ADP + D-Fructose 1,6-bisphosphate + proton  (cytosol)
   Genes: SY7_RS11905 and SY7_RS04955
   MetaNetX MNXR2301

31. ATPD-glucose 6-phosphotransferase (HEXb), EC 2.7.1.1
   ATP + beta D-glucose => ADP + beta-D-glucose 6-phosphate + proton  (cytosol)
   Genes: SY7_RS08695
   MetaNetX MNXR5673

32. Phosphofructokinase (PFK_2), EC 2.7.1.11
   ATP + D-Tagatose 6-phosphate => ADP + proton + D-Tagatose 1,6-biphosphate  (cytosol)
   Genes: (SY7_RS11905 and SY7_RS04955) or SY7_RS09375
   MetaNetX MNXR4173

Genes: SY7_RS15460, SY7_RS09545, SY7_RS07995, SY7_RS14270, SY7_RS14910, SY7_RS04500, SY7_RS11530, SY7_RS10595, 1157018.3.264_3.peg, 1157018.3.1498_5.peg, 1157018.3.1956_4.peg, 1157018.3.1866_9.peg, SY7_RS11905, SY7_RS04955, SY7_RS05795, SY7_RS12565, SY7_RS08695, SY7_RS13825, SY7_RS15335, SY7_RS06440, SY7_RS08555, SY7_RS06445, SY7_RS04395, 1157018.3.1092_22.peg, SY7_RS09375, 1157018.3.354_27.peg, 1157018.3.261_30.peg, 1157018.3.1777_33.peg, 1157018.3.263_34.peg, 1157018.3.1091_36.peg, SY7_RS15105, 1157018.3.262_45.peg